Path2Models BMID000000141778: Citrate cycle (TCA cycle)
Organism: Desulfurobacterium thermolithotrophum (strain DSM 11699 / BSA)
24 reactions and 39 genes.
The model assigns no subsystems; reactions are grouped by the KEGG pathway of their KEGG reaction, so a group may be only a fragment of its pathway. Arrows are two-way because the pipeline did not curate directions.

- H(+) + oxalatosuccinate(3-) <-> CO(2) + 2-oxoglutarate in the intracellular. oxalosuccinate carboxy-lyase (2-oxoglutarate-forming) (EC 1.1.1.41, 1.1.1.42, 4.1.1.-), encoded by Dester_1136 or MetaCyc_GHGF_1171_MONOMER.
- 2 H(+) + CO(2) + 2 reduced ferredoxin + succinyl-CoA(5-) <-> CoA + 2 oxidized ferredoxin + 2-oxoglutarate in the intracellular. 2-oxoglutarate:ferredoxin oxidoreductase (decarboxylating) (EC 1.2.7.3), encoded by Dester_0167 or Dester_0168 or Dester_0169 or Dester_0170.
- NAD(+) + isocitrate(3-) <-> NADH(2-) + CO(2) + 2-oxoglutarate in the intracellular. Isocitrate:NAD+ oxidoreductase (decarboxylating) (EC 1.1.1.286, 1.1.1.41), encoded by Dester_1136.
- 2 H(+) + 2-oxoglutarate + Thiamine diphosphate <-> CO(2) + 3-Carboxy-1-hydroxypropyl-ThPP in the intracellular. R00621 (EC 1.2.4.2), encoded by Dester_0167 or Dester_0168 or Dester_0169 or Dester_0170.
- [Dihydrolipoyllysine-residue succinyltransferase] S-succinyldihydrolipoyllysine + Thiamine diphosphate <-> 3-Carboxy-1-hydroxypropyl-ThPP + Enzyme N6-(lipoyl)lysine in the intracellular. R03316 (EC 1.2.4.2), encoded by Dester_0167 or Dester_0168 or Dester_0169 or Dester_0170.
- H(+) + NADH(2-) + Enzyme N6-(lipoyl)lysine <-> dihydrolipoylprotein + NAD(+) in the intracellular. enzyme N6-(dihydrolipoyl)lysine:NAD+ oxidoreductase (EC 1.8.1.4), encoded by Dester_0167 or Dester_0168 or Dester_0169 or Dester_0170 or Dester_1070 or Dester_1071 or Dester_1072 or Dester_1073.
- dihydrolipoylprotein + succinyl-CoA(5-) <-> CoA + [Dihydrolipoyllysine-residue succinyltransferase] S-succinyldihydrolipoyllysine in the intracellular. succinyl-CoA:enzyme N6-(dihydrolipoyl)lysine S-succinyltransferase (EC 2.3.1.61), encoded by Dester_0167 or Dester_0168 or Dester_0169 or Dester_0170.
- dihydrolipoylprotein + acetyl-CoA(4-) <-> CoA + [Dihydrolipoyllysine-residue acetyltransferase] S-acetyldihydrolipoyllysine in the intracellular. acetyl-CoA:enzyme N6-(dihydrolipoyl)lysine S-acetyltransferase (EC 2.3.1.12), encoded by Dester_1070 or Dester_1071 or Dester_1072 or Dester_1073.
- H(+) + [Dihydrolipoyllysine-residue acetyltransferase] S-acetyldihydrolipoyllysine + Thiamine diphosphate <-> 2-Hydroxyethyl-ThPP + Enzyme N6-(lipoyl)lysine in the intracellular. R03270 (EC 1.2.4.1), encoded by Dester_1070 or Dester_1071 or Dester_1072 or Dester_1073.
- H(+) + H(+) + pyruvate + Thiamine diphosphate <-> CO(2) + 2-Hydroxyethyl-ThPP in the intracellular. pyruvate:thiamin diphosphate acetaldehydetransferase (decarboxylating) (EC 1.2.4.1, 2.2.1.6, 4.1.1.1), encoded by Dester_0608 or Dester_0609 or Dester_1070 or Dester_1071 or Dester_1072 or Dester_1073.
- H(+) + CO(2) + reduced ferredoxin + acetyl-CoA(4-) <-> CoA + oxidized ferredoxin + pyruvate in the intracellular. pyruvate:ferredoxin 2-oxidoreductase (CoA-acetylating) (EC 1.2.7.-, 1.2.7.1), encoded by Dester_1070 or Dester_1071 or Dester_1072 or Dester_1073 or MetaCyc_GHGF_170_MONOMER or MetaCyc_GHGF_380_MONOMER or MetaCyc_GHGF_1104_MONOMER or MetaCyc_GHGF_1102_MONOMER or MetaCyc_GHGF_1103_MONOMER or MetaCyc_GHGF_1105_MONOMER.
- pyruvate + ATP + bicarbonate <-> H(+) + oxaloacetate + ADP + phosphate in the intracellular. Pyruvate:carbon-dioxide ligase (ADP-forming) (EC 6.4.1.1), encoded by Dester_1351 or Dester_1352 or MetaCyc_GHGF_1388_MONOMER or MetaCyc_GHGF_1389_MONOMER.
- CoA + citrate + ATP <-> acetyl-CoA(4-) + oxaloacetate + ADP + phosphate in the intracellular. acetyl-CoA:oxaloacetate C-acetyltransferase [(pro-S)-carboxymethyl-forming, ADP-phosphorylating] (EC 2.3.3.8, 4.1.3.6), encoded by Dester_1134 or Dester_1135 or Dester_0110 or MetaCyc_GHGF_1169_MONOMER.
- H2O + acetyl-CoA(4-) + oxaloacetate <-> H(+) + CoA + citrate in the intracellular. acetyl-CoA:oxaloacetate C-acetyltransferase (thioester-hydrolysing) (EC 2.3.3.1, 2.3.3.3, 4.1.3.7), encoded by Dester_1134 or Dester_1135 or Dester_0110.
- H2O + cis-aconitate(3-) <-> citrate in the intracellular. citrate hydro-lyase (cis-aconitate-forming) (EC 4.2.1.3, 4.2.1.4), encoded by Dester_1137 or MetaCyc_GHGF_1172_MONOMER.
- H(+) + NADH(2-) + oxaloacetate <-> NAD(+) + (S)-malate in the intracellular. (S)-malate:NAD+ oxidoreductase (EC 1.1.1.299, 1.1.1.37, 1.1.1.38), encoded by Dester_0738.
- H2O + fumarate(2-) <-> (S)-malate in the intracellular. (S)-malate hydro-lyase (fumarate-forming) (EC 4.2.1.2), encoded by Dester_0653 or Dester_0737 or MetaCyc_GHGF_143_MONOMER or MetaCyc_GHGF_676_MONOMER or MetaCyc_GHGF_764_MONOMER.
- CO(2) + ADP + phosphoenolpyruvate <-> ATP + oxaloacetate in the intracellular. ATP:oxaloacetate carboxy-lyase (transphosphorylating;phosphoenolpyruvate-forming) (EC 4.1.1.49), no gene assigned.
- H(+) + oxalatosuccinate(3-) + NADPH <-> NADP(+) + isocitrate(3-) in the intracellular. Isocitrate:NADP+ oxidoreductase (EC 1.1.1.42), encoded by Dester_1136.
- H2O + cis-aconitate(3-) <-> isocitrate(3-) in the intracellular. isocitrate hydro-lyase (cis-aconitate-forming) (EC 4.2.1.3), encoded by Dester_1137.
- ADP + phosphate + succinyl-CoA(5-) <-> CoA + succinate(2-) + ATP in the intracellular. Succinate:CoA ligase (ADP-forming) (EC 6.2.1.4, 6.2.1.5), encoded by Dester_0171 or Dester_0172.
- H(+) + CoA + succinate(2-) + GTP <-> GDP(2-) + phosphate + succinyl-CoA(5-) in the intracellular. Succinate:CoA ligase (GDP-forming) (EC 6.2.1.4), encoded by Dester_0171 or Dester_0172.
- H(+) + phosphate + IDP + succinyl-CoA(5-) <-> CoA + succinate(2-) + ITP(3-) in the intracellular. Succinate:CoA ligase (IDP-forming) (EC 6.2.1.4), encoded by Dester_0171 or Dester_0172.
- succinate(2-) + Ubiquinone <-> Ubiquinol + fumarate(2-) in the intracellular. Succinate:ubiquinone oxidoreductase (EC 1.3.5.1), encoded by Dester_0443 or Dester_0445 or Dester_0446.

Genes: Dester_1070, Dester_1071, Dester_1072, Dester_1073, MetaCyc_GHGF_170_MONOMER, MetaCyc_GHGF_380_MONOMER, MetaCyc_GHGF_1104_MONOMER, MetaCyc_GHGF_1102_MONOMER, MetaCyc_GHGF_1103_MONOMER, MetaCyc_GHGF_1105_MONOMER, Dester_0167, Dester_0168, Dester_0169, Dester_0170, Dester_0171, Dester_0172, Dester_1136, MetaCyc_GHGF_1171_MONOMER, Dester_1134, Dester_1135, Dester_0110, MetaCyc_GHGF_1169_MONOMER, Dester_0653, Dester_0737, MetaCyc_GHGF_143_MONOMER, MetaCyc_GHGF_676_MONOMER, MetaCyc_GHGF_764_MONOMER, Dester_1137, MetaCyc_GHGF_1172_MONOMER, Dester_0738, Dester_1351, Dester_1352, MetaCyc_GHGF_1388_MONOMER, MetaCyc_GHGF_1389_MONOMER, Dester_0608, Dester_0609, Dester_0443, Dester_0445, Dester_0446